Heme synthesis in Homo sapiens
Subsystem of Th2_Cell_SpecificModel (HelikarLab/COMO), a genome-scale metabolic model of Homo sapiens. It holds 13 reactions and 7 genes.

- 5-Amino-4-Oxopentanoate [cytoplasm] ⇌ 5-Amino-4-Oxopentanoate [mitochondrion]. 5-Aminolevulinate Mitochondrial Transport, no gene assigned. NCD. Delta-aminolevulinic acid is produced in mitochondria then converted to PBG in the cytoplasm.  Could not find anything on the transporter itself.
- 3 Oxygen + Protoporphyrinogen Ix → 3 Hydrogen Peroxide + Protoporphyrin in the cytoplasm. Protoporphyrinogen Oxidase (EC 1.3.3.4), encoded by PPOX.
- Iron (Fe2+) + Protoporphyrin → 2 H+ + Protoheme in the cytoplasm. Ferrochelatase, Cytosol, no gene assigned. taken from RBC model
- Biliverdin + H+ + NADH → Bilirubin + NAD+ in the cytoplasm. Bilirubin:NAD+ Oxidoreductase (EC 1.3.1.24), encoded by BLVRB or BLVRA.
- Uroporphyrinogeni + H2O ⇌ Hydroxymethylbilane in the cytoplasm. HMR 4771, no gene assigned.
- Uroporphyrinogeni + 4 H+ → 4 CO2 + Coproporphyrinogen I in the cytoplasm. Uroporphyrinogen Decarboxylase (EC 4.1.1.37), encoded by UROD.
- Coproporphyrinogen I ⇌ Coproporphyrin I + 6 H+ in the cytoplasm. RE3051 (EC 1.1.1.184), no gene assigned.
- 2 5-Amino-4-Oxopentanoate → 2 H2O + H+ + Porphobilinogen in the cytoplasm. Porphobilinogen Synthase (EC 4.2.1.24), encoded by ALAD.
- H2O + 4 Porphobilinogen → Hydroxymethylbilane + 4 Ammonium in the cytoplasm. Hydroxymethylbilane Synthase (EC 4.3.1.8), encoded by HMBS.
- Protoporphyrinogen Ix [cytoplasm] ⇌ Protoporphyrinogen Ix [mitochondrion]. Protoporphyrinogen Ix Mitochondrial Transport, no gene assigned. NCD. Benzodiazepine receptor PBR see also 17168567
- 3 Oxygen + 2 Protoporphyrinogen Ix → 6 H2O + 2 Protoporphyrin in the mitochondrion. Protoporphyrinogen Oxidase, Mitochondrial (EC 1.3.3.4), encoded by PPOX.
- Iron (Fe2+) + Protoporphyrin → 2 H+ + Protoheme in the mitochondrion. Ferrochelatase, Mitochondrial (EC 4.99.1.1), encoded by FECH.
- 1.5 Oxygen + Protoporphyrinogen Ix → 3 H2O + Protoporphyrin in the cytoplasm. Protoporphyrinogen Oxidase (Aerobic), no gene assigned. taken from RBC model